Pathway: Benzoate degradation - Riemerella anatipestifer RA-GD
KEGG pathway rar00362
Organism: Riemerella anatipestifer RA-GD (Prokaryotes > Bacteria > Bacteroidota > Riemerella)
The steps and any description are KEGG's general ones. This genome's genes are matched to them by orthology.
Class: Metabolism > Xenobiotics biodegradation and metabolism

Reactions:
  3-Oxoadipyl-CoA => Succinyl-CoA + Acetyl-CoA. Succinyl-CoA + Acetyl-CoA <=> CoA + 3-Oxoadipyl-CoA (R00829, EC 2.3.1.16). Catalysed by acetyl-CoA acyltransferase: RIA_0080.
  3-Hydroxypimeloyl-CoA => 3-Oxopimeloyl-CoA. 3-Hydroxypimeloyl-CoA + NAD+ <=> 3-Oxopimeloyl-CoA + NADH + H+ (R05305, EC 1.1.1.35). Catalysed by 3-hydroxyacyl-CoA dehydrogenase: RIA_0081.
  3-Oxopimeloyl-CoA => Glutaryl-CoA. 3-Oxopimeloyl-CoA + CoA <=> Glutaryl-CoA + Acetyl-CoA (R05586, EC 2.3.1.16). Catalysed by acetyl-CoA acyltransferase: RIA_0080.
  Glutaryl-CoA => Crotonoyl-CoA. Glutaryl-CoA + Electron-transferring flavoprotein <=> Crotonoyl-CoA + Reduced electron-transferring flavoprotein + CO2 (R02488, EC 1.3.8.6). Catalysed by glutaryl-CoA dehydrogenase: RIA_1957.
  (S)-3-Hydroxybutanoyl-CoA => Acetoacetyl-CoA. (S)-3-Hydroxybutanoyl-CoA + NADP+ <=> Acetoacetyl-CoA + NADPH + H+ (R01976, EC 1.1.1.157). Catalysed by 3-hydroxybutyryl-CoA dehydrogenase: RIA_2041.
  Acetoacetyl-CoA => Acetyl-CoA. 2 Acetyl-CoA <=> CoA + Acetoacetyl-CoA (R00238, EC 2.3.1.16, 2.3.1.9). Catalysed by acetyl-CoA C-acetyltransferase: RIA_1553; acetyl-CoA acyltransferase: RIA_0080.
